Flagellar assembly - Sphingomonas sp. NIBR02145
KEGG pathway spnb02040
Organism: Sphingomonas sp. NIBR02145 (Prokaryotes > Bacteria > Alphaproteobacteria > Sphingomonas)
Projected from a reference pathway through KEGG orthologs, so not all of it need apply to this organism.
Only part of this genome's gene assignments is listed here.
Class: Cellular Processes > Cell motility

Genes:
flgC (O3305_09240): flagellar basal-body rod protein FlgC [K02388]
flgC (O3305_10575): flagellar basal-body rod protein FlgC [K02388]
flgC (O3305_15855): flagellar basal-body rod protein FlgC [K02388]
O3305_09425: flagellar hook protein FlgE [K02390]
O3305_10530: flagellar hook-basal body complex protein [K02390]
flgH (O3305_09360): flagellar basal body L-ring protein FlgH [K02393]
flhB (O3305_09260): flagellar biosynthesis protein FlhB [K02401]
O3305_10505: sigma-70 family RNA polymerase sigma factor [K02405]
fliD (O3305_15995): flagellar hook-associated protein 2 [K02407]
fliF (O3305_09315): flagellar M-ring protein FliF [K02409]
fliF (O3305_15925): flagellar M-ring protein FliF [K02409]
O3305_09310: FliH/SctL family protein [K02411]
O3305_09335: flagellar hook-length control protein FliK [K02414]
O3305_10520: FliM/FliN family flagellar motor switch protein [K02417]
fliP (O3305_09225): flagellar biosynthesis protein FliP [K02419]
fliP (O3305_10510): flagellar biosynthesis protein FliP [K02419]
fliP (O3305_15975): flagellar biosynthesis protein FliP [K02419]
fliQ (O3305_10470): flagellar biosynthesis protein FliQ [K02420]
motA (O3305_15805): flagellar motor stator protein MotA [K02556]
O3305_15800: flagellar motor protein MotB [K02557]
rpoD (O3305_04255): RNA polymerase primary sigma factor [K03086]
rpoN (O3305_17040): RNA polymerase sigma-54 factor [K03092]
